Purine metabolism in Catenibacterium mitsuokai DSM 15897
Subsystem of . (ModelSEED/MicrobiomeNotebooks), a genome-scale metabolic model of Catenibacterium mitsuokai DSM 15897. It holds 52 reactions and 35 genes.
The model file names no subsystems; reactions are grouped by the subsystem or pathway that their identifiers have in BiGG, VMH, KEGG or MetaCyc, so a group may be only a fragment of its pathway.

1. inosine:phosphate alpha-D-ribosyltransferase (rxn01358_c0), EC 2.4.2.1, 2.4.2.15
   Phosphate + Inosine ⇌ HYXN + Ribose 1-phosphate  (cytosol)
   Genes: AMPCAI_01820 or AMPCAI_10670

2. IMP:diphosphate phospho-D-ribosyltransferase (rxn00836_c0), EC 2.4.2.8
   PRPP + HYXN → PPi + H+ + IMP  (cytosol)
   Genes: AMPCAI_00955

3. IMP:L-aspartate ligase (GDP-forming) (rxn00838_c0), EC 6.3.4.4
   GTP + L-Aspartate + IMP → Phosphate + GDP + 2 H+ + Adenylosuccinate  (cytosol)
   Genes: AMPCAI_09795

4. N6-(1,2-dicarboxyethyl)AMP AMP-lyase (fumarate-forming) (rxn00800_c0), EC 4.3.2.2
   Adenylosuccinate ⇌ AMP + Fumarate  (cytosol)
   Genes: AMPCAI_09500 or AMPCAI_09500

5. 1-(5'-Phosphoribosyl)-5-amino-4-(N-succinocarboxamide)-imidazole AMP-lyase (rxn03136_c0), EC 4.3.2.2
   SAICAR ⇌ H+ + Fumarate + AICAR  (cytosol)
   Genes: AMPCAI_09500

6. 1-(5'-Phosphoribosyl)-5-amino-4-imidazolecarboxamide:pyrophosphate phosphoribosyltransferase (rxn03039_c0), EC 2.4.2.7
   PPi + H+ + AICAR ⇌ PRPP + 5-Amino-4-imidazolecarboxyamide  (cytosol)
   Genes: AMPCAI_07695

7. AMP:diphosphate phospho-D-ribosyltransferase (rxn00139_c0), EC 2.4.2.7, 2.4.2.8
   PRPP + Adenine → PPi + AMP + H+  (cytosol)
   Genes: AMPCAI_07695

8. 5-phosphoribosylamine:diphosphate phospho-alpha-D-ribosyltransferase (glutamate-amidating) (rxn00790_c0), EC 2.4.2.14
   H2O + L-Glutamine + PRPP → PPi + L-Glutamate + H+ + 5-Phosphoribosylamine  (cytosol)
   Genes: AMPCAI_07215

9. 5-Phospho-D-ribosylamine:glycine ligase (ADP-forming) (rxn02895_c0), EC 6.3.4.13
   ATP + Glycine + 5-Phosphoribosylamine → ADP + Phosphate + H+ + GAR  (cytosol)
   Genes: AMPCAI_09510

10. 10-Formyltetrahydrofolate:5'-phosphoribosylglycinamide formyltransferase (rxn03004_c0), EC 2.1.2.2
   10-Formyltetrahydrofolate + GAR ⇌ H+ + Tetrahydrofolate + N-Formyl-GAR  (cytosol)
   Genes: AMPCAI_09520

11. 10-Formyltetrahydrofolate:5'-phosphoribosyl-5-amino-4-imidazolecarboxamide formyltransferase (rxn03137_c0), EC 2.1.2.3
   10-Formyltetrahydrofolate + AICAR ⇌ Tetrahydrofolate + FAICAR  (cytosol)
   Genes: AMPCAI_02330 or AMPCAI_09515

12. IMP 1,2-hydrolase (decyclizing) (rxn00832_c0), EC 2.1.2.3, 3.5.4.10
   H2O + IMP ⇌ FAICAR  (cytosol)
   Genes: AMPCAI_09515

13. 5'-Phosphoribosylformylglycinamide:L-glutamine amido-ligase (ADP-forming) (rxn03084_c0), EC 6.3.5.3
   H2O + ATP + L-Glutamine + N-Formyl-GAR → ADP + Phosphate + L-Glutamate + H+ + 5'-Phosphoribosylformylglycinamidine  (cytosol)
   Genes: AMPCAI_09505 and AMPCAI_09505

14. 2-(Formamido)-N1-(5-phosphoribosyl)acetamidine cyclo-ligase (ADP-forming) (rxn02937_c0), EC 6.3.3.1
   ATP + 5'-Phosphoribosylformylglycinamidine → ADP + Phosphate + H+ + AIR  (cytosol)
   Genes: AMPCAI_09525

15. GMP:diphosphate 5-phospho-alpha-D-ribosyltransferase (rxn00915_c0), EC 2.4.2.22, 2.4.2.7, 2.4.2.8
   PRPP + Guanine → PPi + H+ + GMP  (cytosol)
   Genes: AMPCAI_00955

16. ATP:GMP phosphotransferase (rxn00239_c0), EC 2.7.4.8
   ATP + H+ + GMP ⇌ ADP + GDP  (cytosol)
   Genes: AMPCAI_04935

17. XMP:pyrophosphate phosphoribosyltransferase (rxn01544_c0), EC 2.4.2.22, 2.4.2.8
   PRPP + XAN → PPi + H+ + XMP  (cytosol)
   Genes: AMPCAI_08860

18. Xanthosine-5'-phosphate:L-glutamine amido-ligase (AMP-forming) (rxn00917_c0), EC 6.3.5.2
   H2O + ATP + L-Glutamine + XMP → PPi + AMP + L-Glutamate + 3 H+ + GMP  (cytosol)
   Genes: AMPCAI_09790 or AMPCAI_09790

19. IMP:NAD+ oxidoreductase (rxn00834_c0), EC 1.1.1.205
   H2O + NAD + IMP ⇌ NADH + H+ + XMP  (cytosol)
   Genes: AMPCAI_09160

20. hypoxanthine:NAD+ oxidoreductase (rxn01297_c0), EC 1.17.1.4
   H2O + NAD + HYXN ⇌ NADH + H+ + XAN  (cytosol)
   Genes: AMPCAI_00200

21. xanthine:NAD+ oxidoreductase (rxn01522_c0), EC 1.1.1.204, 1.17.1.4
   H2O + NAD + XAN → NADH + H+ + Urate  (cytosol)
   Genes: AMPCAI_00200

22. Xanthosine:orthophosphate ribosyltransferase (rxn01649_c0), EC 2.4.2.-, 2.4.2.1
   Phosphate + Xanthosine ⇌ XAN + Ribose 1-phosphate  (cytosol)
   Genes: AMPCAI_01820 or AMPCAI_10670

23. guanosine:phosphate alpha-D-ribosyltransferase (rxn01548_c0), EC 2.4.2.1, 2.4.2.15
   Phosphate + Guanosine ⇌ Guanine + Ribose 1-phosphate  (cytosol)
   Genes: AMPCAI_01820 or AMPCAI_10670

24. Deoxyguanosine:orthophosphate ribosyltransferase (rxn01446_c0), EC 2.4.2.1, 2.4.2.4
   Phosphate + Deoxyguanosine ⇌ Guanine + deoxyribose-1-phosphate  (cytosol)
   Genes: AMPCAI_01820 or AMPCAI_10670

25. Deoxyadenosine:orthophosphate ribosyltransferase (rxn01859_c0), EC 2.4.2.1
   Phosphate + Deoxyadenosine ⇌ Adenine + deoxyribose-1-phosphate  (cytosol)
   Genes: AMPCAI_01820 or AMPCAI_10670

26. Adenosine:phosphate alpha-D-ribosyltransferase (rxn01138_c0), EC 2.4.2.1
   Phosphate + Adenosine ⇌ Adenine + Ribose 1-phosphate  (cytosol)
   Genes: AMPCAI_01820 or AMPCAI_10670

27. Deoxyinosine:orthophosphate ribosyltransferase (rxn01985_c0), EC 2.4.2.1, 2.4.2.4
   Phosphate + Deoxyinosine ⇌ HYXN + deoxyribose-1-phosphate  (cytosol)
   Genes: AMPCAI_01820 or AMPCAI_10670

28. XTP pyrophosphohydrolase (rxn01962_c0), EC 3.6.1.-, 3.6.1.19, 3.6.1.66
   H2O + XTP → PPi + 2 H+ + XMP  (cytosol)
   Genes: AMPCAI_12230

29. guanosine-3',5'-bis(diphosphate) 3'-diphosphohydrolase (rxn00242_c0), EC 3.1.7.2
   H2O + Guanosine 3',5'-bis(diphosphate) → PPi + GDP  (cytosol)
   Genes: AMPCAI_07680

30. Inosine 5'-triphosphate pyrophosphohydrolase (rxn00514_c0), EC 3.6.1.-, 3.6.1.19, 3.6.1.8
   H2O + ITP → PPi + 2 H+ + IMP  (cytosol)
   Genes: AMPCAI_12230

31. ATP:AMP phosphotransferase (rxn00097_c0), EC 2.7.4.3
   ATP + AMP + H+ ⇌ 2 ADP  (cytosol)
   Genes: AMPCAI_03360

32. 2'-Deoxyguanosine 5'-triphosphate:oxydized-thioredoxin 2'-oxidoreductase (rxn05234_c0), EC 1.17.4.2
   GTP + trdrd → H2O + dGTP + trdox  (cytosol)
   Genes: AMPCAI_11350 or AMPCAI_13095

33. dGTP:pyruvate 2-O-phosphotransferase (rxn01354_c0), EC 2.7.1.40
   Pyruvate + dGTP ⇌ Phosphoenolpyruvate + H+ + dGDP  (cytosol)
   Genes: AMPCAI_09845

34. dATP:pyruvate 2-O-phosphotransferase (rxn00840_c0), EC 2.7.1.40
   Pyruvate + dATP ⇌ Phosphoenolpyruvate + H+ + dADP  (cytosol)
   Genes: AMPCAI_09845

35. ATP:dAMP phosphotransferase (rxn01127_c0), EC 2.7.4.11, 2.7.4.3
   ATP + H+ + dAMP ⇌ ADP + dADP  (cytosol)
   Genes: AMPCAI_03360

36. ATP:(d)GMP phosphotransferase (rxn01509_c0), EC 2.7.4.12, 2.7.4.8
   ATP + H+ + dGMP ⇌ ADP + dGDP  (cytosol)
   Genes: AMPCAI_04935

37. dGTP triphosphohydrolase (rxn01352_c0), EC 3.1.5.1
   H2O + dGTP ⇌ Deoxyguanosine + Triphosphate  (cytosol)
   Genes: AMPCAI_04365

38. 5-carboxyamino-1-(5-phospho-D-ribosyl)imidazole carboxymutase (rxn05115_c0), EC 5.4.99.18
   5-phosphoribosyl-5-carboxyaminoimidazole ⇌ 5'-Phosphoribosyl-4-carboxy-5-aminoimidazole  (cytosol)
   Genes: AMPCAI_09535

39. 1-(5-Phosphoribosyl)-5-amino-4-carboxyimidazole:L-aspartate ligase (ADP-forming) (rxn03147_c0), EC 6.3.2.6
   ATP + L-Aspartate + 5'-Phosphoribosyl-4-carboxy-5-aminoimidazole → ADP + Phosphate + H+ + SAICAR  (cytosol)
   Genes: AMPCAI_09530

40. ADPribose ribophosphohydrolase (rxn00775_c0), EC 3.6.1.-, 3.6.1.13, 3.6.1.21
   H2O + ADPribose → AMP + 2 H+ + ribose-5-phosphate  (cytosol)
   Genes: AMPCAI_00380 or AMPCAI_04050

41. 2'-Deoxyadenosine 5'-diphosphate:oxidized-thioredoxin 2'-oxidoreductase (rxn05231_c0), EC 1.17.4.1
   ADP + trdrd → H2O + dADP + trdox  (cytosol)
   Genes: AMPCAI_13070

42. GTP:pyruvate 2-O-phosphotransferase (rxn00304_c0), EC 2.7.1.40
   Pyruvate + GTP → GDP + Phosphoenolpyruvate + H+  (cytosol)
   Genes: AMPCAI_09845

43. ATP:GTP 3'-diphosphotransferase (rxn00303_c0), EC 2.7.6.5
   ATP + GTP → AMP + 2 H+ + Guanosine 5'-triphosphate,3'-diphosphate  (cytosol)
   Genes: AMPCAI_07680 or AMPCAI_01890 or AMPCAI_04985

44. ATP diphosphate-lyase (cyclizing; 3',5'-cyclic-AMP-forming) (rxn00065_c0), EC 4.6.1.1
   ATP → PPi + H+ + cAMP  (cytosol)
   Genes: AMPCAI_10600

45. GTP phosphohydrolase (vesicle-releasing) (rxn00241_c0), EC 3.6.1.15, 3.6.1.5, 3.6.5.1
   H2O + GTP → Phosphate + GDP + H+  (cytosol)
   Genes: AMPCAI_04965

46. 2'-Deoxyguanosine 5'-diphosphate:oxidized-thioredoxin 2'-oxidoreductase (rxn05233_c0), EC 1.17.4.1
   GDP + trdrd → H2O + dGDP + trdox  (cytosol)
   Genes: AMPCAI_12175 or AMPCAI_13070

47. 2'-Deoxyinosine-5'-triphosphate pyrophosphohydrolase (rxn02518_c0), EC 3.6.1.-, 3.6.1.19
   H2O + dITP → PPi + 2 H+ + dIMP  (cytosol)
   Genes: AMPCAI_12230

48. 2'-Deoxyadenosine 5'-triphosphate:oxydized-thioredoxin 2'-oxidoreductase (rxn05232_c0), EC 1.17.4.2
   ATP + trdrd → H2O + dATP + trdox  (cytosol)
   Genes: AMPCAI_11350 or AMPCAI_13095

49. rxn04457 (rxn04457_c0)
   5-Hydroxy-2-oxo-4-ureido-2,5-dihydro-1H-imidazole-5-carboxylate → CO2 + (R)-Allantoin  (cytosol)

50. ATP hydrolysis (rxn00062_c0), EC 3.6.1.15, 3.6.1.3, 3.6.1.5
   ATP + H2O → ADP + Phosphate + H+  (cytosol)

51. 3'-phosphoadenylyl-sulfate sulfohydrolase (rxn00359_c0), EC 3.6.1.9, 3.6.2.2
   Adenosine 3-5-bisphosphate + Sulfate + 2 H+ → H2O + 3-phosphoadenylylsulfate  (cytosol)

52. ATP:GDP phosphotransferase (rxn00237_c0), EC 2.7.4.6
   ATP + GDP → ADP + GTP  (cytosol)

Genes: AMPCAI_00955, AMPCAI_01820, AMPCAI_10670, AMPCAI_09500, AMPCAI_07695, AMPCAI_00200, AMPCAI_12230, AMPCAI_07680, AMPCAI_03360, AMPCAI_09845, AMPCAI_09790, AMPCAI_11350, AMPCAI_13095, AMPCAI_07215, AMPCAI_09795, AMPCAI_04365, AMPCAI_04935, AMPCAI_09530, AMPCAI_08860, AMPCAI_09515, AMPCAI_09535, AMPCAI_00380, AMPCAI_04050, AMPCAI_09510, AMPCAI_13070, AMPCAI_01890, AMPCAI_04985, AMPCAI_10600, AMPCAI_09525, AMPCAI_02330, AMPCAI_09160, AMPCAI_04965, AMPCAI_09505, AMPCAI_12175, AMPCAI_09520